Primary bile acid biosynthesis in Ruminococcus sp. A254.MGS-254 & CAG:254 (metagenomic species pangenome msp_0178)
Subsystem of Gut microbiome atlas model msp_0178, a genome-scale metabolic model of Ruminococcus sp. A254.MGS-254 & CAG:254 (metagenomic species pangenome msp_0178). It holds 6 reactions.
The model file names no subsystems; reactions are grouped by the subsystem or pathway that their identifiers have in BiGG, VMH, KEGG or MetaCyc, so a group may be only a fragment of its pathway.

- H2O + Taurocholate ⇌ Taurine + Cholate in the cytosol. Taurocholate amidohydrolase (EC 3.5.1.24), no gene assigned.
- H2O + Taurochenodeoxycholate ⇌ Taurine + Chenodiol in the cytosol. chenodeoxycholoyltaurine amidohydrolase (EC 3.5.1.24, 3.5.1.74), no gene assigned.
- H2O + Glycochenodeoxycholate ⇌ Glycine + Chenodiol in the cytosol. Glycochenodeoxycholate amidohydrolase (EC 3.5.1.24), no gene assigned.
- H2O + Glycocholate ⇌ Glycine + Cholate in the cytosol. Glycocholate amidohydrolase (EC 3.5.1.24), no gene assigned.
- NADPH + H+ + 7alpha-Hydroxycholest-4-en-3-one → NADP + 7alpha-Hydroxy-5beta-cholestan-3-one in the cytosol. 7alpha-Hydroxy-5beta-cholestan-3-one:(acceptor) (EC 1.3.1.3, 1.3.99.6), no gene assigned.
- NADPH + H+ + 7alpha,12alpha-Dihydroxycholest-4-en-3-one → NADP + 7alpha,12alpha-Dihydroxy-5beta-cholestan-3-one in the cytosol. 7alpha,12alpha-Dihydroxy-5beta-cholestan-3-one:(acceptor) (EC 1.3.1.3, 1.3.99.6), no gene assigned.